Vitamin A metabolism in Escherichia coli O104 H4 str 11 02913
Subsystem of AGORA2 Escherichia coli O104 H4 str 11 02913, a genome-scale metabolic model of Escherichia coli O104 H4 str 11 02913, version 2.01. It holds 6 reactions and 15 genes.

1. Retinol Dehydrogenase (All-Trans), EC 1.1.1.1, 1.1.1.105
   NAD+ + All-trans-Retinol <-> H+ + NADH + All-trans-Retinal  (cytosol)
   Genes: BAE57_RS01345 or BAE57_RS28535 or BAE57_RS08885 or WP_000737352.1 or WP_000061766.1 or WP_001386983.1 or BAE57_RS07025 or BAE57_RS19755 or BAE57_RS11310 or BAE57_RS13885

2. Retinal Dehydrogenase, EC 1.2.1.36
   H2O + NAD+ + All-trans-Retinal -> 2 H+ + NADH + all-trans-retinoate  (cytosol)
   Genes: WP_000138619.1 or BAE57_RS19310

3. Retinol Isomerase (11-Cis), EC 5.2.1.7
   All-trans-Retinol <-> 11-cis-retinol  (cytosol)
   Genes: WP_001216325.1

4. Long-Chain-Alcohol O-Fatty-Acyltransferase, EC 2.3.1.75, 2.3.1.76, 2.3.1.135
   Palmitoyl-CoA (n-C16:0CoA) + 11-cis-retinol <-> 11-Cis-Retinyl-Palmitate + CoA  (cytosol)
   Genes: BAE57_RS25515 or WP_000086722.1

5. Acyl-CoA:retinol O-acyltransferase
   Acyl coenzyme A + All-trans-Retinol <-> Retinyl Ester + CoA + H+  (cytosol)
   Genes: BAE57_RS25515 or WP_000086722.1

6. retinal:NAD+ oxidoreductase
   9-cis-Retinal + H2O + NAD+ <-> 9-cis-retinoate + 2 H+ + NADH  (cytosol)
   Genes: BAE57_RS19310 or WP_000138619.1

Genes: BAE57_RS25515, WP_000086722.1, WP_000138619.1, BAE57_RS19310, BAE57_RS01345, BAE57_RS28535, BAE57_RS08885, WP_000737352.1, WP_000061766.1, WP_001386983.1, BAE57_RS07025, BAE57_RS19755, BAE57_RS11310, BAE57_RS13885, WP_001216325.1